Path2Models BMID000000141758: Pyrimidine metabolism
Organism: Bradyrhizobium sp. (strain BTAi1 / ATCC BAA-1182)
87 reactions and 91 genes.
The model assigns no subsystems; reactions are grouped by the KEGG pathway of their KEGG reaction, so a group may be only a fragment of its pathway. Arrows are two-way because the pipeline did not curate directions.

1. ATP:UMP phosphotransferase, EC 2.7.4.14, 2.7.4.22, 2.7.4.25, 2.7.4.4
   UDP + ADP <-> ATP + UMP(2-)  (intracellular)
   Genes: BBta_4515 or BBta_0104 or MetaCyc_GJBR_4309_MONOMER or MetaCyc_GJBR_99_MONOMER

2. UMP:diphosphate phospho-alpha-D-ribosyltransferase, EC 2.4.2.9
   uracil + 5-phosphoribosyl diphosphate <-> diphosphate(3-) + UMP(2-)  (intracellular)
   Genes: BBta_2102 or BBta_4197 or MetaCyc_GJBR_2015_MONOMER or MetaCyc_GJBR_4012_MONOMER

3. Orotidine-5'-phosphate:diphosphate phospho-alpha-D-ribosyl-transferase, EC 2.4.2.10
   orotate + 5-phosphoribosyl diphosphate <-> diphosphate(3-) + orotidine 5'-phosphate(3-)  (intracellular)
   Genes: BBta_7360 or MetaCyc_GJBR_7065_MONOMER

4. orotidine-5'-phosphate carboxy-lyase (UMP-forming), EC 4.1.1.23
   H(+) + orotidine 5'-phosphate(3-) <-> CO(2) + UMP(2-)  (intracellular)
   Genes: BBta_0195 or MetaCyc_GJBR_188_MONOMER

5. N-Carbamoyl-beta-alanine amidohydrolase, EC 3.5.1.6
   2 H(+) + H2O + N-carbamoyl-beta-alaninate <-> CO(2) + beta-alanine zwitterion + NH4(+)  (intracellular)
   Genes: BBta_2595

6. 3-Ureidoisobutyrate amidohydrolase, EC 3.5.1.6
   2 H(+) + 3-ureido-isobutyrate + H2O <-> CO(2) + NH4(+) + 3-aminoisobutyric acid  (intracellular)
   Genes: BBta_2595

7. CTP aminohydrolase, EC 3.5.4.13
   H(+) + H2O + CTP(3-) <-> UTP (3-) + NH4(+)  (intracellular)
   Genes: BBta_0769

8. UTP:ammonia ligase (ADP-forming), EC 6.3.4.2
   2 H(+) + CTP(3-) + ADP + phosphate <-> UTP (3-) + NH4(+) + ATP  (intracellular)
   Genes: BBta_4476

9. Cytosine aminohydrolase, EC 3.5.4.1
   H(+) + H2O + cytosine <-> NH4(+) + uracil  (intracellular)
   Genes: BBta_2105 or BBta_7204 or MetaCyc_GJBR_6917_MONOMER

10. dCTP aminohydrolase, EC 3.5.4.13, 3.5.4.14
   H(+) + H2O + dCTP(3-) <-> NH4(+) + dUTP(3-)  (intracellular)
   Genes: BBta_0769 or MetaCyc_GJBR_736_MONOMER

11. dUTP:uridine 5'-phosphotransferase, EC 2.7.1.48
   2 H(+) + dUDP + UMP(2-) <-> uridine + dUTP(3-)  (intracellular)
   Genes: BBta_0026

12. dUTP:cytidine 5'-phosphotransferase, EC 2.7.1.48
   2 H(+) + CMP + dUDP <-> cytidine + dUTP(3-)  (intracellular)
   Genes: BBta_0026

13. ATP:cytidine 5'-phosphotransferase, EC 2.7.1.-, 2.7.1.48, 2.7.1.76
   H(+) + CMP + ADP <-> ATP + cytidine  (intracellular)
   Genes: BBta_0026

14. UTP:cytidine 5'-phosphotransferase, EC 2.7.1.48
   2 H(+) + UDP + CMP <-> UTP (3-) + cytidine  (intracellular)
   Genes: BBta_0026

15. GTP:cytidine 5'-phosphotransferase, EC 2.7.1.-, 2.7.1.48
   H(+) + cytidine + GTP <-> H(+) + GDP(2-) + CMP  (intracellular)
   Genes: BBta_0026

16. GTP:uridine 5'-phosphotransferase, EC 2.7.1.48
   H(+) + uridine + GTP <-> H(+) + GDP(2-) + UMP(2-)  (intracellular)
   Genes: BBta_0026 or MetaCyc_GJBR_25_MONOMER

17. ATP:uridine 5'-phosphotransferase, EC 2.7.1.48
   H(+) + ADP + UMP(2-) <-> uridine + ATP  (intracellular)
   Genes: BBta_0026 or MetaCyc_GJBR_25_MONOMER

18. UTP:uridine 5'-phosphotransferase, EC 2.7.1.48
   2 H(+) + UDP + UMP(2-) <-> UTP (3-) + uridine  (intracellular)
   Genes: BBta_0026

19. ITP:uridine 5'-phosphotransferase, EC 2.7.1.48
   2 H(+) + UMP(2-) + IDP <-> uridine + ITP(3-)  (intracellular)
   Genes: BBta_0026

20. ITP:cytidine 5'-phosphotransferase, EC 2.7.1.48
   2 H(+) + CMP + IDP <-> cytidine + ITP(3-)  (intracellular)
   Genes: BBta_0026

21. dATP:cytidine 5'-phosphotransferase, EC 2.7.1.48
   H(+) + CMP + dADP <-> dATP + cytidine  (intracellular)
   Genes: BBta_0026

22. dGTP:cytidine 5'-phosphotransferase, EC 2.7.1.48
   2 H(+) + CMP + dGDP <-> cytidine + dGTP(3-)  (intracellular)
   Genes: BBta_0026

23. dTTP:cytidine 5'-phosphotransferase, EC 2.7.1.48
   2 H(+) + dTDP + CMP <-> cytidine + dTTP(3-)  (intracellular)
   Genes: BBta_0026

24. dCTP:cytidine 5'-phosphotransferase, EC 2.7.1.48
   2 H(+) + CMP + dCDP <-> cytidine + dCTP(3-)  (intracellular)
   Genes: BBta_0026

25. Cytidine-5'-monophosphate phosphohydrolase, EC 3.1.3.1, 3.1.3.2, 3.1.3.5
   H2O + CMP <-> cytidine + phosphate  (intracellular)
   Genes: BBta_0692 or BBta_2482 or BBta_4412

26. Cytidine aminohydrolase, EC 3.5.4.5
   H(+) + H2O + cytidine <-> NH4(+) + uridine  (intracellular)
   Genes: MetaCyc_GJBR_1978_MONOMER

27. 5-Methylcytosine aminohydrolase, EC 3.5.4.1
   H(+) + H2O + 5-methylcytosine <-> NH4(+) + thymine  (intracellular)
   Genes: BBta_2105 or BBta_7204

28. dCMP aminohydrolase, EC 3.5.4.12, 3.5.4.14
   H(+) + H2O + dCMP(2-) <-> NH4(+) + dUMP  (intracellular)
   Genes: MetaCyc_GJBR_1978_MONOMER

29. dUTP nucleotidohydrolase, EC 3.6.1.19, 3.6.1.23
   H2O + dUTP(3-) <-> H(+) + diphosphate(3-) + dUMP  (intracellular)
   Genes: BBta_0084 or BBta_0185 or MetaCyc_GJBR_80_MONOMER

30. ATP:dUMP phosphotransferase, EC 2.7.4.14, 2.7.4.22, 2.7.4.25, 2.7.4.4, 2.7.4.9, 2.7.4.-
   dUDP + ADP <-> dUMP + ATP  (intracellular)
   Genes: BBta_4102

31. 5,10-Methylenetetrahydrofolate:dUMP C-methyltransferase, EC 2.1.1.45
   (6R)-5,10-methylenetetrahydrofolate + dUMP <-> dTMP + dihydrofolate(2-)  (intracellular)
   Genes: BBta_6100 or MetaCyc_GJBR_5843_MONOMER

32. ATP:dTMP phosphotransferase, EC 2.7.4.12, 2.7.4.9
   dTDP + ADP <-> dTMP + ATP  (intracellular)
   Genes: BBta_4102 or MetaCyc_GJBR_3921_MONOMER

33. Thymidylate 5'-phosphohydrolase, EC 3.1.3.35, 3.1.3.5
   H2O + dTMP <-> thymidine + phosphate  (intracellular)
   Genes: BBta_0692 or BBta_2482 or BBta_4412

34. thymidine:phosphate deoxy-alpha-D-ribosyltransferase, EC 2.4.2.2, 2.4.2.4
   thymidine + phosphate <-> thymine + 2-deoxy-alpha-D-ribose 1-phosphate(2-)  (intracellular)
   Genes: BBta_3062 or MetaCyc_GJBR_2911_MONOMER

35. deoxyuridine:orthophosphate 2-deoxy-D-ribosyltransferase, EC 2.4.2.1, 2.4.2.2, 2.4.2.23, 2.4.2.4
   2'-deoxyuridine + phosphate <-> uracil + 2-deoxy-alpha-D-ribose 1-phosphate(2-)  (intracellular)
   Genes: BBta_3062

36. 5,6-Dihydrouracil:NADP+ oxidoreductase, EC 1.3.1.1, 1.3.1.2
   H(+) + uracil + NADPH <-> NADP(+) + 5,6-dihydrouracil  (intracellular)
   Genes: BBta_6035 or MetaCyc_GJBR_5777_MONOMER

37. 5,6-Dihydrouracil amidohydrolase, EC 3.5.2.2
   H2O + 5,6-dihydrouracil <-> H(+) + N-carbamoyl-beta-alaninate  (intracellular)
   Genes: BBta_2108 or BBta_6029 or BBta_6542 or MetaCyc_GJBR_2310_MONOMER or MetaCyc_GJBR_2021_MONOMER or MetaCyc_GJBR_5771_MONOMER or MetaCyc_GJBR_6276_MONOMER

38. 5,6-Dihydrouracil:NAD+ oxidoreductase, EC 1.3.1.1
   H(+) + NADH(2-) + uracil <-> 5,6-dihydrouracil + NAD(+)  (intracellular)
   Genes: BBta_6035 or MetaCyc_GJBR_6608_MONOMER or MetaCyc_GJBR_5777_MONOMER

39. (S)-dihydroorotate:NAD+ oxidoreductase, EC 1.3.1.14, 1.3.3.2, 1.3.99.11
   H(+) + NADH(2-) + orotate <-> (S)-dihydroorotate + NAD(+)  (intracellular)
   Genes: BBta_0793 or MetaCyc_GJBR_759_MONOMER

40. (S)-dihydroorotate amidohydrolase, EC 3.5.2.3
   H2O + (S)-dihydroorotate <-> H(+) + N-carbamoyl-L-aspartate(2-)  (intracellular)
   Genes: BBta_2376 or BBta_2448 or BBta_4726 or MetaCyc_GJBR_658_MONOMER or MetaCyc_GJBR_2272_MONOMER or MetaCyc_GJBR_4522_MONOMER or MetaCyc_GJBR_6427_MONOMER

41. carbamoyl-phosphate:L-aspartate carbamoyltransferase, EC 2.1.3.2
   H(+) + N-carbamoyl-L-aspartate(2-) + phosphate <-> carbamoyl phosphate(2-) + L-aspartate(1-)  (intracellular)
   Genes: BBta_4725 or MetaCyc_GJBR_26_MONOMER or MetaCyc_GJBR_4521_MONOMER

42. hydrogen-carbonate:L-glutamine amido-ligase (ADP-forming, carbamate-phosphorylating), EC 6.3.5.5
   H2O + 2 ATP + L-glutamine zwitterion + bicarbonate <-> 2 H(+) + carbamoyl phosphate(2-) + 2 ADP + L-glutamate + phosphate  (intracellular)
   Genes: BBta_6791 or BBta_6799 or MetaCyc_GJBR_6510_MONOMER or MetaCyc_GJBR_6519_MONOMER

43. UTP:L-glutamine amido-ligase (ADP-forming), EC 6.3.4.2
   2 H(+) + CTP(3-) + ADP + L-glutamate + phosphate <-> UTP (3-) + H2O + ATP + L-glutamine zwitterion  (intracellular)
   Genes: BBta_4476 or MetaCyc_GJBR_4272_MONOMER

44. UTP:RNA uridylyltransferase, EC 2.7.7.48, 2.7.7.52, 2.7.7.6
   diphosphate(3-) + A 3'-phosphopolynucleotide <-> UTP (3-) + A 3'-phosphopolynucleotide  (intracellular)
   Genes: BBta_4688 or BBta_5046 or BBta_5080 or BBta_5081

45. polyribonucleotide:phosphate uridylyltransferase, EC 2.7.7.8
   UDP + A 3'-phosphopolynucleotide <-> A 3'-phosphopolynucleotide + phosphate  (intracellular)
   Genes: BBta_0062

46. CTP:RNA cytidylyltransferase (DNA-directed), EC 2.7.7.48, 2.7.7.6
   A 3'-phosphopolynucleotide + CTP(3-) <-> diphosphate(3-) + A 3'-phosphopolynucleotide  (intracellular)
   Genes: BBta_4688 or BBta_5046 or BBta_5080 or BBta_5081

47. polyribonucleotide:phosphate cytidylyltransferase, EC 2.7.7.8
   CDP + A 3'-phosphopolynucleotide <-> A 3'-phosphopolynucleotide + phosphate  (intracellular)
   Genes: BBta_0062

48. Deoxycytidine triphosphate:DNA deoxynucleotidyltransferase (DNA-directed), EC 2.7.7.7
   diphosphate(3-) + DNA <-> dCTP(3-) + DNA  (intracellular)
   Genes: BBta_0002 or BBta_0158 or BBta_0169 or BBta_3691 or BBta_3833 or BBta_4101 or BBta_4522 or BBta_7346 or BBta_7357

49. dCTP:uridine 5'-phosphotransferase, EC 2.7.1.48
   2 H(+) + dCDP + UMP(2-) <-> uridine + dCTP(3-)  (intracellular)
   Genes: BBta_0026

50. ATP:dCDP phosphotransferase, EC 2.7.4.6
   H(+) + ATP + dCDP <-> dCTP(3-) + ADP  (intracellular)
   Genes: BBta_3838 or MetaCyc_GJBR_3662_MONOMER

51. dATP:uridine 5'-phosphotransferase, EC 2.7.1.48
   H(+) + dADP + UMP(2-) <-> dATP + uridine  (intracellular)
   Genes: BBta_0026

52. dGTP:uridine 5'-phosphotransferase, EC 2.7.1.48
   2 H(+) + dGDP + UMP(2-) <-> uridine + dGTP(3-)  (intracellular)
   Genes: BBta_0026

53. dTTP:uridine 5'-phosphotransferase, EC 2.7.1.48
   2 H(+) + dTDP + UMP(2-) <-> uridine + dTTP(3-)  (intracellular)
   Genes: BBta_0026

54. deoxythymidine triphosphate:DNA deoxynucleotidyltransferase (DNA-directed), EC 2.7.7.7
   diphosphate(3-) + DNA <-> dTTP(3-) + DNA  (intracellular)
   Genes: BBta_0002 or BBta_0158 or BBta_0169 or BBta_3691 or BBta_3833 or BBta_4101 or BBta_4522 or BBta_7346 or BBta_7357

55. ATP:dTDP phosphotransferase, EC 2.7.4.6
   H(+) + dTDP + ATP <-> dTTP(3-) + ADP  (intracellular)
   Genes: BBta_3838 or MetaCyc_GJBR_3662_MONOMER

56. Uridine 5'-monophosphate phosphohydrolase, EC 3.1.3.1, 3.1.3.2, 3.1.3.25, 3.1.3.31, 3.1.3.5, 3.1.4.16
   H2O + UMP(2-) <-> uridine + phosphate  (intracellular)
   Genes: BBta_0692 or BBta_2482 or BBta_4412

57. Uridine:phosphate alpha-D-ribosyltransferase, EC 2.4.2.2, 2.4.2.3
   uridine + phosphate <-> uracil + alpha-D-ribose 1-phosphate(2-)  (intracellular)

58. uracil,FMNH2:oxygen oxidoreductase (uracil hydroxylating, ring-opening), EC 1.14.99.46
   H(+) + (Z)-3-ureidoacrylate peracid + flavin mononucleotide <-> uracil + FMNH2 + dioxygen  (intracellular)
   Genes: BBta_1128 or MetaCyc_GJBR_1085_MONOMER

59. uracil:acceptor oxidoreductase, EC 1.17.99.4
   2 H(+) + AH2 + barbiturate <-> uracil + H2O + an oxidized electron acceptor  (intracellular)

60. uracil hydro-lyase (adding D-ribose 5-phosphate;pseudouridine-5'-phosphate-forming), EC 3.2.-.-, 4.2.1.70
   H2O + pseudouridine 5'-phosphate(2-) <-> uracil + D-ribose 5-phosphate  (intracellular)
   Genes: MetaCyc_GJBR_57_MONOMER or MetaCyc_GJBR_1629_MONOMER

61. Uridine triphosphate pyrophosphohydrolase, EC 3.1.3.31, 3.1.4.1, 3.6.1.19, 3.6.1.23, 3.6.1.8, 3.6.1.9
   H(+) + diphosphate(3-) + UMP(2-) <-> UTP (3-) + H2O  (intracellular)
   Genes: BBta_4079 or BBta_0185

62. ATP:UDP phosphotransferase, EC 2.7.4.6
   H(+) + UDP + ATP <-> UTP (3-) + ADP  (intracellular)
   Genes: BBta_3838 or MetaCyc_GJBR_3662_MONOMER

63. CTP diphosphohydrolase (diphosphate-forming), EC 3.6.1.-, 3.6.1.19, 3.6.1.8
   H2O + CTP(3-) <-> H(+) + diphosphate(3-) + CMP  (intracellular)
   Genes: BBta_4079

64. (S)-dihydroorotate:fumarate oxidoreductase, EC 1.3.98.1
   orotate + succinate(2-) <-> (S)-dihydroorotate + fumarate(2-)  (intracellular)
   Genes: BBta_0793 or MetaCyc_GJBR_759_MONOMER

65. (S)-dihydroorotate:quinone oxidoreductase, EC 1.3.5.2
   orotate + a quinol <-> a quinone + (S)-dihydroorotate  (intracellular)
   Genes: BBta_0793

66. 5,6-Dihydrothymine:NAD+ oxidoreductase, EC 1.3.1.1
   H(+) + NADH(2-) + thymine <-> 5,6-dihydrothymine + NAD(+)  (intracellular)
   Genes: BBta_6035 or MetaCyc_GJBR_6608_MONOMER or MetaCyc_GJBR_5777_MONOMER

67. 5,6-Dihydrothymine:NADP+ oxidoreductase, EC 1.3.1.2
   H(+) + thymine + NADPH <-> NADP(+) + 5,6-dihydrothymine  (intracellular)
   Genes: BBta_6035 or MetaCyc_GJBR_5777_MONOMER

68. 5,6-Dihydrothymine amidohydrolase, EC 3.5.2.2
   H2O + 5,6-dihydrothymine <-> H(+) + 3-ureido-isobutyrate  (intracellular)
   Genes: BBta_2108 or BBta_6029 or BBta_6542 or MetaCyc_GJBR_2310_MONOMER or MetaCyc_GJBR_2021_MONOMER or MetaCyc_GJBR_5771_MONOMER or MetaCyc_GJBR_6276_MONOMER

69. NADPH:oxidized-thioredoxin oxidoreductase, EC 1.6.4.5, 1.8.1.9
   H(+) + thioredoxin disulfide + NADPH <-> thioredoxin + NADP(+)  (intracellular)
   Genes: BBta_0894 or BBta_5550 or BBta_6803 or MetaCyc_GJBR_858_MONOMER or MetaCyc_GJBR_5306_MONOMER or MetaCyc_GJBR_6523_MONOMER

70. 3-hydroxypropionate:NADP+ oxidoreductase, EC 1.1.1.-, 1.1.1.298
   H(+) + 3-oxopropanoate + NADPH <-> NADP(+) + 3-hydroxypropanoate  (intracellular)

71. 2'-Deoxyuridine 5'-diphosphate:oxidized-thioredoxin 2'-oxidoreductase, EC 1.17.4.1
   thioredoxin + UDP <-> thioredoxin disulfide + H2O + dUDP  (intracellular)
   Genes: BBta_4237

72. ATP:dUDP phosphotransferase, EC 2.7.4.6
   H(+) + ATP + dUDP <-> dUTP(3-) + ADP  (intracellular)
   Genes: BBta_3838

73. 2'-Deoxycytidine diphosphate:oxidized-thioredoxin 2'-oxidoreductase, EC 1.17.4.1
   thioredoxin + CDP <-> thioredoxin disulfide + H2O + dCDP  (intracellular)
   Genes: BBta_4237 or MetaCyc_GJBR_4050_MONOMER

74. ATP:dCMP phosphotransferase, EC 2.7.4.14, 2.7.4.25, 2.7.4.-
   dCDP + ADP <-> dCMP(2-) + ATP  (intracellular)
   Genes: BBta_0104 or MetaCyc_GJBR_99_MONOMER

75. 2'-Deoxycytidine 5'-monophosphate phosphohydrolase, EC 3.1.3.-, 3.1.3.5
   H2O + dCMP(2-) <-> 2'-deoxycytidine + phosphate  (intracellular)
   Genes: BBta_0692 or BBta_2482 or BBta_4412

76. dCDP nucleotidohydrolase, EC 3.6.1.12, 3.6.1.15, 3.6.1.19, 3.6.1.6, 3.6.1.9
   H2O + dCDP <-> H(+) + dCMP(2-) + phosphate  (intracellular)
   Genes: BBta_0104

77. R09981
   H2O + (Z)-3-ureidoacrylate + NAD(+) <-> NADH(2-) + (Z)-3-ureidoacrylate peracid  (intracellular)

78. (Z)-3-ureidoacrylate-peracid amidohydrolase, EC 3.5.1.-, 3.5.1.110
   H2O + (Z)-3-ureidoacrylate peracid <-> H(+) + (Z)-3-aminoperacrylic acid + carbamate  (intracellular)

79. ATP:thymidine 5'-phosphotransferase, EC 2.7.1.21
   H(+) + dTMP + ADP <-> ATP + thymidine  (intracellular)

80. R09983, EC 3.5.1.-
   H(+) + H2O + (Z)-3-aminoacrylate <-> NH4(+) + 3-oxopropanoate  (intracellular)

81. UDP-glucose glucophosphohydrolase, EC 3.6.1.45, 3.6.1.8, 3.6.1.9
   H2O + UDP-D-glucose(2-) <-> 2 H(+) + UMP(2-) + alpha-D-glucose 1-phosphate(2-)  (intracellular)
   Genes: BBta_4079

82. 3-oxo-3-ureidopropanoate amidohydrolase (urea- and malonate-forming), EC 3.5.1.95
   H(+) + urea + malonate(2-) <-> 3-oxo-3-ureidopropanoate + H2O  (intracellular)

83. Barbiturate amidohydrolase, EC 3.5.2.1
   H(+) + H2O + barbiturate <-> 3-oxo-3-ureidopropanoate  (intracellular)
   Genes: MetaCyc_GJBR_1267_MONOMER

84. ATP:pseudouridine 5'-phosphotransferase, EC 2.7.1.83
   H(+) + pseudouridine 5'-phosphate(2-) + ADP <-> ATP + pseudouridine  (intracellular)

85. ATP:CDP phosphotransferase, EC 2.7.4.3, 2.7.4.6
   H(+) + CDP + ATP <-> CTP(3-) + ADP  (intracellular)
   Genes: BBta_3838 or MetaCyc_GJBR_3662_MONOMER

86. CTP phosphohydrolase, EC 3.1.3.2, 3.1.3.8, 3.1.4.16, 3.1.4.37, 3.6.1.15, 3.6.1.28, 3.6.1.3, 3.6.1.5, 3.6.1.6, 3.6.1.9, 3.6.3.44, 3.6.4.1, 3.6.4.12, 3.6.4.13, 3.6.4.2, 3.6.4.8, 3.6.4.9
   H2O + CTP(3-) <-> H(+) + CDP + phosphate  (intracellular)

87. ATP:CMP phosphotransferase, EC 2.7.4.14, 2.7.4.25, 2.7.4.3
   CDP + ADP <-> ATP + CMP  (intracellular)
   Genes: BBta_0104 or MetaCyc_GJBR_99_MONOMER

Genes: BBta_4237, BBta_4515, BBta_0104, MetaCyc_GJBR_4309_MONOMER, MetaCyc_GJBR_99_MONOMER, BBta_6791, BBta_6799, MetaCyc_GJBR_6510_MONOMER, MetaCyc_GJBR_6519_MONOMER, BBta_4725, MetaCyc_GJBR_26_MONOMER, MetaCyc_GJBR_4521_MONOMER, BBta_2376, BBta_2448, BBta_4726, MetaCyc_GJBR_658_MONOMER, MetaCyc_GJBR_2272_MONOMER, MetaCyc_GJBR_4522_MONOMER, MetaCyc_GJBR_6427_MONOMER, BBta_0793, MetaCyc_GJBR_759_MONOMER, BBta_7360, MetaCyc_GJBR_7065_MONOMER, BBta_0062, BBta_4688, BBta_5046, BBta_5080, BBta_5081, BBta_3838, MetaCyc_GJBR_3662_MONOMER, BBta_0769, BBta_4476, MetaCyc_GJBR_4272_MONOMER, BBta_2102, BBta_4197, MetaCyc_GJBR_2015_MONOMER, MetaCyc_GJBR_4012_MONOMER, BBta_0026, MetaCyc_GJBR_25_MONOMER, BBta_0692, BBta_2482, BBta_4412, BBta_6035, MetaCyc_GJBR_5777_MONOMER, BBta_2108, BBta_6029, BBta_6542, MetaCyc_GJBR_2310_MONOMER, MetaCyc_GJBR_2021_MONOMER, MetaCyc_GJBR_5771_MONOMER, MetaCyc_GJBR_6276_MONOMER, BBta_2595, BBta_2105, BBta_7204, MetaCyc_GJBR_6917_MONOMER, BBta_0894, BBta_5550, BBta_6803, MetaCyc_GJBR_858_MONOMER, MetaCyc_GJBR_5306_MONOMER, MetaCyc_GJBR_6523_MONOMER, MetaCyc_GJBR_4050_MONOMER, MetaCyc_GJBR_736_MONOMER, BBta_0002, BBta_0158, BBta_0169, BBta_3691, BBta_3833, BBta_4101, BBta_4522, BBta_7346, BBta_7357, BBta_0084, BBta_0185, MetaCyc_GJBR_80_MONOMER, BBta_4102, BBta_3062, BBta_6100, MetaCyc_GJBR_5843_MONOMER, MetaCyc_GJBR_3921_MONOMER, MetaCyc_GJBR_2911_MONOMER, BBta_0195, MetaCyc_GJBR_188_MONOMER, BBta_4079, BBta_1128, MetaCyc_GJBR_1085_MONOMER, MetaCyc_GJBR_6608_MONOMER, MetaCyc_GJBR_57_MONOMER, MetaCyc_GJBR_1629_MONOMER, MetaCyc_GJBR_1267_MONOMER, MetaCyc_GJBR_1978_MONOMER